One subsystem of OptFlux repository model recon2, a genome-scale metabolic model of an organism that the file does not name: 7 reactions.

1. 3-hydroxyisobutyryl-CoA hydrolase, mitochondrial, EC 3.1.2.4
   H2O + (S)-3-hydroxyisobutyryl-CoA(4-) => 3-hydroxy-2-methylpropanoate + Coenzyme A + proton  (mitochondrion)

2. RE2292, EC 1.1.1, 1.1.1.345
   Nicotinamide adenine dinucleotide + (R)-2-hydroxy-4-methylpentanoate <=> 4-methyl-2-oxopentanoate + proton + Nicotinamide adenine dinucleotide - reduced  (cytoplasm)

3. RE1266, EC 1.13.11
   4-methyl-2-oxopentanoate + O2 => CO2 + beta-hydroxy-beta-methylbutyrate  (cytoplasm)

4. 2-Methylpropanoyl-CoA:oxygen 2,3-oxidoreductase Valine, leucine and isoleucine degradation EC:1.3.99.2
   ubiquinone-10 + isobutyryl-CoA(4-) => methacrylyl-CoA(4-) + Ubiquinol-10  (mitochondrion)

5. (S)-3-Hydroxyisobutyryl-CoA hydro-lyase Valine, leucine and isoleucine degradation EC:4.2.1.17
   methacrylyl-CoA(4-) + H2O => 3-hydroxy-2-methylpropanoyl-CoA(4-)  (mitochondrion)

6. (S)-Methylmalonate semialdehyde:NAD+ oxidoreductase Valine, leucine and isoleucine degradation EC:1.2.1.3
   H2O + 2-methyl-3-oxopropanoate + Nicotinamide adenine dinucleotide <=> Methylmalonate + Nicotinamide adenine dinucleotide - reduced + 2 proton  (mitochondrion)

7. malonate-semialdehyde dehydrogenase (acetylating), mitochondrial, EC 1.2.1.18
   Coenzyme A + 2-methyl-3-oxopropanoate + Nicotinamide adenine dinucleotide => Nicotinamide adenine dinucleotide - reduced + (R)-methylmalonyl-CoA(5-) + proton  (mitochondrion)

Subsystem: Valine, leucine, and isoleucine metabolism